Pathway: Pentose and glucuronate interconversions - Enterobacter hormaechei subsp. hoffmannii ECR091
KEGG pathway eclc00040
Organism: Enterobacter hormaechei subsp. hoffmannii ECR091 (Prokaryotes > Bacteria > Enterobacteria > Enterobacter)
Projected from a reference pathway through KEGG orthologs, so not all of it need apply to this organism.
Class: Metabolism > Carbohydrate metabolism

Glucuronate degradation, glucuronate => pyruvate + glyceraldehyde-3P (module M00061, complete in this genome)
1. D-Glucuronate <=> D-Fructuronate (R01482, EC 5.3.1.12). Catalysed by glucuronate isomerase: ECR091_18890.
2. D-Fructuronate <=> D-Mannonate. D-Mannonate + NAD+ <=> D-Fructuronate + NADH + H+ (R02454, EC 1.1.1.57). Catalysed by fructuronate reductase: ECR091_09865.
3. D-Mannonate <=> 2-Dehydro-3-deoxy-D-gluconate. D-Mannonate <=> 2-Dehydro-3-deoxy-D-gluconate + H2O (R05606, EC 4.2.1.8). Catalysed by mannonate dehydratase: ECR091_14630; mannonate dehydratase: ECR091_09850.
4. 2-Dehydro-3-deoxy-D-gluconate <=> 2-Dehydro-3-deoxy-6-phospho-D-gluconate. ATP + 2-Dehydro-3-deoxy-D-gluconate <=> ADP + 2-Dehydro-3-deoxy-6-phospho-D-gluconate (R01541, EC 2.7.1.45). Catalysed by 2-dehydro-3-deoxygluconokinase: ECR091_01275, ECR091_20920.
5. 2-Dehydro-3-deoxy-6-phospho-D-gluconate <=> Pyruvate + D-Glyceraldehyde 3-phosphate. 2-Dehydro-3-deoxy-6-phospho-D-gluconate <=> D-Glyceraldehyde 3-phosphate + Pyruvate (R05605, EC 4.1.2.14). Catalysed by 2-dehydro-3-deoxyphosphogluconate aldolase / (4S)-4-hydroxy-2-oxoglutarate aldolase: ECR091_12890.

Galacturonate degradation, bacteria, galacturonate => pyruvate + glyceraldehyde-3P (module M00631, complete in this genome)
1. D-Galacturonate <=> D-Tagaturonate (R01983, EC 5.3.1.12). Catalysed by glucuronate isomerase: ECR091_18890.
2. D-Tagaturonate => D-Altronate. D-Altronate + NAD+ <=> D-Tagaturonate + NADH + H+ (R02555, EC 1.1.1.58). Catalysed by tagaturonate reductase: ECR091_10565.
3. D-Altronate => 2-Dehydro-3-deoxy-D-gluconate. D-Altronate <=> 2-Dehydro-3-deoxy-D-gluconate + H2O (R01540, EC 4.2.1.7). Catalysed by altronate hydrolase: ECR091_18885.
4. 2-Dehydro-3-deoxy-D-gluconate <=> 2-Dehydro-3-deoxy-6-phospho-D-gluconate. Reaction R01541 (ECR091_01275, ECR091_20920), as in step 4 of module M00061.
5. 2-Dehydro-3-deoxy-6-phospho-D-gluconate <=> Pyruvate + D-Glyceraldehyde 3-phosphate. Reaction R05605 (ECR091_12890), as in step 5 of module M00061.

Further reactions
UDP-glucose <=> UDP-glucuronate. UDP-glucose + H2O + 2 NAD+ <=> UDP-glucuronate + 2 NADH + 2 H+ (R00286, EC 1.1.1.22). Catalysed by UDPglucose 6-dehydrogenase: ECR091_13950.
D-Xylulose <=> D-Xylulose 5-phosphate. ATP + D-Xylulose <=> ADP + D-Xylulose 5-phosphate (R01639, EC 2.7.1.17). Catalysed by xylulokinase: ECR091_21070.
Pectin => Pectate. Pectin + n H2O <=> n Methanol + Pectate (R02362, EC 3.1.1.11). Catalysed by pectinesterase: ECR091_06585.
D-Glucose 1-phosphate => UDP-glucose. UTP + D-Glucose 1-phosphate <=> Diphosphate + UDP-glucose (R00289, EC 2.7.7.9). Catalysed by UTP--glucose-1-phosphate uridylyltransferase: ECR091_11920, ECR091_14030.
L-Gulonate <=> D-Fructuronate. L-Gulonate + NAD+ <=> D-Fructuronate + NADH + H+ (R10848, EC 1.1.1.380). Catalysed by L-gulonate 5-dehydrogenase: ECR091_09855.
3-Dehydro-L-gulonate <=> (4R,5S)-4,5,6-Trihydroxy-2,3-dioxohexanoate. 3-Dehydro-L-gulonate + NAD+ <=> (4R,5S)-4,5,6-Trihydroxy-2,3-dioxohexanoate + NADH + H+ (R02637, EC 1.1.1.130). Catalysed by 3-dehydro-L-gulonate 2-dehydrogenase: ECR091_21125.
3-Dehydro-L-gulonate <=> (4R,5S)-4,5,6-Trihydroxy-2,3-dioxohexanoate. 3-Dehydro-L-gulonate + NADP+ <=> (4R,5S)-4,5,6-Trihydroxy-2,3-dioxohexanoate + NADPH + H+ (R02639, EC 1.1.1.130). Catalysed by 3-dehydro-L-gulonate 2-dehydrogenase: ECR091_21125.
3-Dehydro-L-gulonate => 3-Dehydro-L-gulonate 6-phosphate. 3-Dehydro-L-gulonate + ATP <=> 3-Dehydro-L-gulonate 6-phosphate + ADP (R07127, EC 2.7.1.53). Catalysed by L-xylulokinase: ECR091_21145.
3-Dehydro-L-gulonate 6-phosphate => L-Xylulose 5-phosphate. 3-Dehydro-L-gulonate 6-phosphate + H+ <=> L-Xylulose 5-phosphate + CO2 (R07125, EC 4.1.1.85). Catalysed by 3-dehydro-L-gulonate-6-phosphate decarboxylase: ulaD (ECR091_02355), sgbH (ECR091_21150).
L-Xylulose <=> L-Xylulose 5-phosphate. ATP + L-Xylulose <=> ADP + L-Xylulose 5-phosphate (R01901, EC 2.7.1.53). Catalysed by L-xylulokinase: ECR091_21145.
L-Xylulose <=> L-Xylulose 1-phosphate. ATP + L-Xylulose <=> ADP + L-Xylulose 1-phosphate (R01902, EC 2.7.1.5). Catalysed by rhamnulokinase: ECR091_21600.
L-Xylulose 1-phosphate <=> Glycerone phosphate + Glycolaldehyde (R01785, EC 4.1.2.19). Catalysed by rhamnulose-1-phosphate aldolase: ECR091_21610.
D-Xylonate <=> 2-Dehydro-3-deoxy-D-xylonate. D-Xylonate <=> 2-Dehydro-3-deoxy-D-xylonate + H2O (R02429, EC 4.2.1.82). Catalysed by xylonate dehydratase: ECR091_02695.
2-Dehydro-3-deoxy-D-xylonate <=> Pyruvate. 2-Dehydro-3-deoxy-D-xylonate <=> Pyruvate + Glycolaldehyde (R01782, EC 4.1.2.28). Catalysed by 2-dehydro-3-deoxy-D-pentonate aldolase: ECR091_02690.
D-Xylose <=> D-Xylulose (R01432, EC 5.3.1.5). Catalysed by xylose isomerase: ECR091_21075.
D-Xylulose <=> D-Lyxose (R01898, EC 5.3.1.15). Catalysed by D-lyxose ketol-isomerase: ECR091_01880.
4-(4-Deoxy-alpha-D-gluc-4-enuronosyl)-D-galacturonate => 5-Dehydro-4-deoxy-D-glucuronate. 4-(4-Deoxy-alpha-D-gluc-4-enuronosyl)-D-galacturonate <=> 2 5-Dehydro-4-deoxy-D-glucuronate (R04382, EC 4.2.2.6). Catalysed by oligogalacturonide lyase: ECR091_17390.
5-Dehydro-4-deoxy-D-glucuronate <=> (4S)-4,6-Dihydroxy-2,5-dioxohexanoate (R04383, EC 5.3.1.17). Catalysed by 4-deoxy-L-threo-5-hexosulose-uronate ketol-isomerase: ECR091_17385.
Digalacturonate => 4-Deoxy-L-threo-hex-4-enopyranuronate. Digalacturonate <=> 4-Deoxy-L-threo-hex-4-enopyranuronate + D-Galacturonate (R13198, EC 4.2.2.6). Catalysed by oligogalacturonide lyase: ECR091_17390.
4-Deoxy-L-threo-hex-4-enopyranuronate <=> 5-Dehydro-4-deoxy-D-glucuronate (R13196, EC 4.2.99.25). Catalysed by unsaturated pyranuronate lyase: ECR091_17345.
2-Dehydro-3-deoxy-D-gluconate <=> (4S)-4,6-Dihydroxy-2,5-dioxohexanoate. 2-Dehydro-3-deoxy-D-gluconate + NAD+ <=> (4S)-4,6-Dihydroxy-2,5-dioxohexanoate + NADH + H+ (R01542, EC 1.1.1.127). Catalysed by 2-dehydro-3-deoxy-D-gluconate 5-dehydrogenase: ECR091_08780, ECR091_17380.
D-Ribulose 5-phosphate <=> D-Xylulose 5-phosphate (R01529, EC 5.1.3.1). Catalysed by ribulose-phosphate 3-epimerase: ECR091_20280.
D-Arabinose <=> D-Ribulose (R01577, EC 5.3.1.3). Catalysed by L-fucose/D-arabinose isomerase: fucI (ECR091_04940).
D-Ribulose <=> D-Ribulose 5-phosphate. ATP + D-Ribulose <=> ADP + D-Ribulose 5-phosphate (R01526, EC 2.7.1.16, 2.7.1.47). Catalysed by L-ribulokinase: ECR091_03510; D-ribulokinase: ECR091_04920.
D-Ribulose => D-Ribulose 1-phosphate. ATP + D-Ribulose <=> ADP + D-Ribulose 1-phosphate (R12695, EC 2.7.1.51). Catalysed by L-fuculokinase: ECR091_04945.
D-Ribulose 1-phosphate <=> Glycerone phosphate + Glycolaldehyde (R12696, EC 4.1.2.17). Catalysed by L-fuculose-phosphate aldolase: ECR091_04910.
L-Arabinose <=> L-Ribulose (R01761, EC 5.3.1.4). Catalysed by L-arabinose isomerase: ECR091_03505.
L-Ribulose <=> L-Ribulose 5-phosphate. ATP + L-Ribulose <=> ADP + L-Ribulose 5-phosphate (R02439, EC 2.7.1.16). Catalysed by L-ribulokinase: ECR091_03510.
L-Ribulose 5-phosphate <=> L-Xylulose 5-phosphate (R03244, EC 5.1.3.22). Catalysed by L-ribulose-5-phosphate 3-epimerase: ECR091_02360, ECR091_21155.
L-Ribulose 5-phosphate <=> D-Xylulose 5-phosphate (R05850, EC 5.1.3.4). Catalysed by L-ribulose-5-phosphate 4-epimerase: araD (ECR091_02365), araD (ECR091_03500), araD (ECR091_21160).

Modules complete in this genome
Glucuronate degradation, glucuronate => pyruvate + glyceraldehyde-3P (M00061)
Galacturonate degradation, bacteria, galacturonate => pyruvate + glyceraldehyde-3P (M00631)
